A KEGG organism pathway
Organism: Buchnera aphidicola USDA (Myzus persicae) (Prokaryotes > Bacteria > Enterobacteria > Buchnera)
Genes are placed on KEGG's reference pathway by orthology. The organism may not use every step.

Reactions:
  Sedoheptulose 7-phosphate <=> D-glycero-beta-D-manno-Heptose 7-phosphate (R05645, EC 5.3.1.28). Catalysed by D-sedoheptulose 7-phosphate isomerase: gmha (BUMPUSDA_CDS00346).
  Sedoheptulose 7-phosphate <=> D-glycero-alpha-D-manno-Heptose 7-phosphate (R09769, EC 5.3.1.28). Catalysed by D-sedoheptulose 7-phosphate isomerase: gmha.
  N-Acetyl-alpha-D-glucosamine 1-phosphate => UDP-N-acetyl-alpha-D-glucosamine. UTP + N-Acetyl-alpha-D-glucosamine 1-phosphate <=> Diphosphate + UDP-N-acetyl-alpha-D-glucosamine (R00416, EC 2.7.7.23). Catalysed by bifunctional UDP-N-acetylglucosamine pyrophosphorylase / glucosamine-1-phosphate N-acetyltransferase: glmu (BUMPUSDA_CDS00558).

Name of this pathway: O-Antigen nucleotide sugar biosynthesis - Buchnera aphidicola USDA (Myzus persicae)
KEGG pathway bapu00541
Class: Metabolism > Glycan biosynthesis and metabolism
